One subsystem of Parageobacillus thermoglucosidasius NCIMB 11955 genome-scale model (biosustain/p-thermo), a genome-scale metabolic model of Parageobacillus thermoglucosidasius: 5 reactions and 2 genes.
The model file names no subsystems; reactions are grouped by the subsystem or pathway that their identifiers have in BiGG, VMH, KEGG or MetaCyc, so a group may be only a fragment of its pathway.

reaction | equation | compartment | EC | gene rule | PMID
GTP 8,9-hydrolase | GTP + H2O + 3 H+ -> Formamidopyrimidine nucleoside triphosphate | cytosol | 3.5.4.16 | RTMO04290 | -
formamidopyrimidine nucleoside triphosphate amidohydrolase | Formamidopyrimidine nucleoside triphosphate + H2O -> 2,5-Diaminopyrimidine nucleoside triphosphate + Formate + H+ | cytosol | 3.5.4.16 | RTMO04290 | -
2,5-diaminopyrimidine nucleoside triphosphate mutase | 2,5-Diaminopyrimidine nucleoside triphosphate -> 2,5-Diamino-6-(5'-triphosphoryl-3',4'-trihydroxy-2'-oxopentyl)-amino-4-oxopyrimidine | cytosol | 3.5.4.16 | RTMO04290 | -
2-amino-4-hydroxy-6-(erythro-1,2,3-trihydroxypropyl) dihydropteridine triphosphate hydrolase | 2-Amino-4-hydroxy-6-(erythro-1,2,3-trihydroxypropyl)dihydropteridine + H2O + 4 H+ <-> 2,5-Diamino-6-(5'-triphosphoryl-3',4'-trihydroxy-2'-oxopentyl)-amino-4-oxopyrimidine | cytosol | 3.5.4.16 | RTMO04290 | -
2-amino-4-hydroxy-6-hydroxymethyl-7,8-dihydropteridine:4-aminobenzoate 2-amino-4-hydroxydihydropteridine-6-methenyltransferase | 4-Aminobenzoate + 2-Amino-4-hydroxy-6-hydroxymethyl-7,8-dihydropteridine -> Dihydropteroate + H2O | cytosol | 2.5.1.15 | RTMO02971 | -

Genes: RTMO04290, RTMO02971

Subsystem: Folate biosynthesis